AA2 (Toepfer-Lab/C7-maize-syncom): Glutathione metabolism
Organism: an organism or community that the file does not name
3 reactions and 6 genes.
The model file names no subsystems; reactions are grouped by the subsystem or pathway that their identifiers have in BiGG, VMH, KEGG or MetaCyc, so a group may be only a fragment of its pathway.

reaction | equation | compartment | EC | gene rule | PMID
Glutathione peridoxase | 2 Reduced glutathione + Hydrogen peroxide => Oxidized glutathione + 2 H2O | cytosol | 1.11.1.9 | WP_064321814.1 or WP_079213338.1 | -
Glutathione hydralase (periplasmic) | Reduced glutathione + H2O => Cys Gly + L-Glutamate | cytosol | 3.4.19.13 | WP_079213547.1 | -
5-Oxoproline amidohydrolase (ATP-hydrolysing) (ir) | 5-Oxoproline + ATP + 2 H2O => ADP + L-Glutamate + H+ + Phosphate | cytosol | 3.5.2.9 | WP_193435263.1 or (WP_079213559.1 and WP_079213560.1) | -